One carbon pool by folate in Clostridium sp. CAG:510
Subsystem of 1262816.0 (lanl/friendlyNets), a genome-scale metabolic model of Clostridium sp. CAG:510. It holds 9 reactions and 7 genes.
The model file names no subsystems; reactions are grouped by the subsystem or pathway that their identifiers have in BiGG, VMH, KEGG or MetaCyc, so a group may be only a fragment of its pathway.

reaction | equation | compartment | EC | gene rule | PMID
rxn00910_c0: 5-methyltetrahydrofolate:NADP+ oxidoreductase | 5-Methyltetrahydrofolate + NADP ⇌ 5-10-Methylenetetrahydrofolate + NADPH + H+ | cytosol | 1.5.1.20 | CDA69929.1 | -
rxn00907_c0: 5,10-methylenetetrahydrofolate:NADP+ oxidoreductase | NADP + 5-10-Methylenetetrahydrofolate ⇌ 5-10-Methenyltetrahydrofolate + NADPH | cytosol | 1.5.1.5 | CDA69181.1 | -
rxn01211_c0: 5,10-Methenyltetrahydrofolate 5-hydrolase(decyclizing) | H2O + 5-10-Methenyltetrahydrofolate ⇌ H+ + 10-Formyltetrahydrofolate | cytosol | 3.5.4.9 | CDA69181.1 | -
rxn03005_c0: rxn03005 | N-Formyl-GAR + 2 H+ + Tetrahydrofolate ⇌ GAR + H2O + 5-10-Methenyltetrahydrofolate | cytosol | 2.1.2.2 | CDA69212.1 | -
rxn01652_c0: S-Aminomethyldihydrolipoylprotein:(6S)-tetrahydrofolate aminomethyltransferase (ammonia-forming) | H2O + 5-10-Methenyltetrahydrofolate ⇌ H+ + 5-Formyltetrahydrofolate | cytosol | 2.1.2.10 | CDA67978.1 | -
rxn01653_c0: 5-Formyltetrahydrofolate cyclo-ligase (ADP-forming) | 5-Formyltetrahydrofolate + ATP → ADP + Phosphate + 5-10-Methenyltetrahydrofolate | cytosol | 6.3.3.2 | CDA69425.1 | -
rxn00690_c0: Formate:tetrahydrofolate ligase (ADP-forming) | ATP + Formate + Tetrahydrofolate → ADP + Phosphate + 10-Formyltetrahydrofolate | cytosol | 6.3.4.3 | CDA69180.1 | -
rxn00686_c0: 5,6,7,8-Tetrahydrofolate:NADP+ oxidoreductase | NADP + Tetrahydrofolate ⇌ NADPH + H+ + Dihydrofolate | cytosol | 1.5.1.3 | CDA68513.1 | -
rxn01602_c0: Dihydrofolate:NADP+ oxidoreductase | Dihydrofolate + NADP ⇌ Folate + NADPH + H+ | cytosol | 1.5.1.3 | CDA68513.1 | -

Genes: CDA69929.1, CDA69181.1, CDA69425.1, CDA69180.1, CDA69212.1, CDA67978.1, CDA68513.1